One subsystem of blankName (saracardoso/Metabolic_Models), a genome-scale metabolic model of Homo sapiens: 4034 reactions and 586 genes (part 1 of 22).

1. MAR07294
   glucosyl-(alpha-D-mannosyl)6-beta-D-mannosyl-diacetylchitobiosyl-L-asparagine (protein) [endoplasmic reticulum] -> glucosyl-(alpha-D-mannosyl)6-beta-D-mannosyl-diacetylchitobiosyl-L-asparagine (protein) [Golgi apparatus]
   MetaNetX MNXR99837

2. MAR07295
   (alpha-D-Glucosyl)3-(alpha-D-mannosyl)8-beta-D-mannosyl-diacetylchitobiosyl-L-asparagine (protein) [endoplasmic reticulum] -> (alpha-D-Glucosyl)3-(alpha-D-mannosyl)8-beta-D-mannosyl-diacetylchitobiosyl-L-asparagine (protein) [Golgi apparatus]
   MetaNetX MNXR99853 Closed in the default model.

3. MAR07296
   (alpha-D-Glucosyl)2-(alpha-D-mannosyl)8-beta-D-mannosyl-diacetylchitobiosyl-L-asparagine (protein) [endoplasmic reticulum] -> (alpha-D-Glucosyl)2-(alpha-D-mannosyl)8-beta-D-mannosyl-diacetylchitobiosyl-L-asparagine (protein) [Golgi apparatus]
   MetaNetX MNXR99851 Closed in the default model.

4. MAR07297
   (alpha-D-Glucosyl)-(alpha-D-mannosyl)8-beta-D-mannosyl-diacetylchitobiosyl-L-asparagine (protein) [endoplasmic reticulum] -> (alpha-D-Glucosyl)-(alpha-D-mannosyl)8-beta-D-mannosyl-diacetylchitobiosyl-L-asparagine (protein) [Golgi apparatus]
   MetaNetX MNXR99840 Closed in the default model.

5. MAR07298
   glucosyl-(alpha-D-mannosyl)7-beta-D-mannosyl-diacetylchitobiosyl-L-asparagine, isoform B (protein) [endoplasmic reticulum] -> glucosyl-(alpha-D-mannosyl)7-beta-D-mannosyl-diacetylchitobiosyl-L-asparagine, isoform B (protein) [Golgi apparatus]
   MetaNetX MNXR99838 Closed in the default model.

6. MAR07299
   glucosyl-(alpha-D-mannosyl)7-beta-D-mannosyl-diacetylchitobiosyl-L-asparagine, isoform C (protein) [endoplasmic reticulum] -> glucosyl-(alpha-D-mannosyl)7-beta-D-mannosyl-diacetylchitobiosyl-L-asparagine, isoform C (protein) [Golgi apparatus]
   MetaNetX MNXR99839 Closed in the default model.

7. MAR07300
   (alpha-D-mannosyl)7-beta-D-mannosyl-diacetylchitobiosyl-L-asparagine, isoform B (protein) [endoplasmic reticulum] -> (alpha-D-mannosyl)7-beta-D-mannosyl-diacetylchitobiosyl-L-asparagine, isoform B (protein) [Golgi apparatus]
   MetaNetX MNXR101323 Closed in the default model.

8. MAR02514
   (4Z,7Z,10Z,13Z,16Z,19Z)-docosahexaenoyl-CoA [cytosol] <-> (4Z,7Z,10Z,13Z,16Z,19Z)-docosahexaenoyl-CoA [peroxisome]

9. MAR02412
   (4Z,7Z,10Z,13Z,16Z)-docosapentaenoyl-CoA [cytosol] <-> (4Z,7Z,10Z,13Z,16Z)-docosapentaenoyl-CoA [peroxisome]

10. MAR03106
   acetyl-CoA [cytosol] <-> acetyl-CoA [peroxisome]

11. MAR03481
   phytanoyl-CoA [cytosol] <-> phytanoyl-CoA [peroxisome]
   Genes: SCP2

12. MAR03517
   4(R),8-dimethyl-nonanoyl-CoA [cytosol] <-> 4(R),8-dimethyl-nonanoyl-CoA [peroxisome]

13. MAR01619, EC 6.2.1.7
   3alpha,7alpha,12alpha-trihydroxy-5beta-cholestanate [cytosol] -> 3alpha,7alpha,12alpha-trihydroxy-5beta-cholestanate [endoplasmic reticulum]
   Genes: SLC27A5 or SLC27A2
   Evidence: PMID 12543708
   MetaNetX MNXR104803 Closed in the default model.

14. MAR01620, EC 6.2.1.7
   3alpha,7alpha,12alpha-trihydroxy-5beta-cholestanate [cytosol] <-> 3alpha,7alpha,12alpha-trihydroxy-5beta-cholestanate [mitochondria]
   Genes: SLC27A5 or SLC27A2
   Evidence: PMID 12543708
   KEGG R04507; MetaNetX MNXR105206, MNXR108935

15. Lipid, Flip-Flop Intracellular Transport, EC 2.3.1.21
   3alpha,7alpha,12alpha-trihydroxy-5beta-cholestanate [mitochondria] <-> 3alpha,7alpha,12alpha-trihydroxy-5beta-cholestanate [peroxisome]
   Evidence: PMID 12840657
   MetaNetX MNXR104803

16. MAR01622
   3alpha,7alpha,12alpha-trihydroxy-5beta-cholestanate [cytosol] + ATP [cytosol] + H2O [cytosol] -> 3alpha,7alpha,12alpha-trihydroxy-5beta-cholestanate [peroxisome] + ADP [cytosol] + H+ [cytosol] + Pi [cytosol]
   Genes: ABCD3
   Evidence: PMID 17173541
   MetaNetX MNXR106326

17. MAR01623
   3alpha,7alpha,12alpha-trihydroxy-5beta-cholestanate [cytosol] -> 3alpha,7alpha,12alpha-trihydroxy-5beta-cholestanate [peroxisome] Closed in the default model.

18. MAR01629, EC 1.14.13.95
   25(R)THCA-CoA [cytosol] -> 25(R)THCA-CoA [peroxisome]
   Genes: CYP8B1
   Evidence: PMID 12543708
   MetaNetX MNXR125295 Closed in the default model.

19. MAR01630, EC 1.14.13.95
   25(R)THCA-CoA [cytosol] <-> 25(R)THCA-CoA [mitochondria]
   Genes: CYP8B1
   Evidence: PMID 12543708
   MetaNetX MNXR125295

20. MAR01631, EC 1.14.13.95
   25(R)THCA-CoA [cytosol] -> 25(R)THCA-CoA [endoplasmic reticulum]
   Genes: CYP8B1
   Evidence: PMID 12543708
   MetaNetX MNXR125295 Closed in the default model.

21. Postulated Transport Reaction
   25(R)THCA-CoA [endoplasmic reticulum] + ATP [endoplasmic reticulum] + H2O [endoplasmic reticulum] -> 25(R)THCA-CoA [peroxisome] + ADP [endoplasmic reticulum] + H+ [endoplasmic reticulum] + Pi [endoplasmic reticulum]
   Evidence: PMID 12543708, 17034878
   MetaNetX MNXR105424 Closed in the default model.

22. MAR01665, EC 6.2.1.7
   cholate [peroxisome] -> cholate [cytosol]
   Genes: SLC27A5 or SLC27A2
   Evidence: PMID 12543708
   MetaNetX MNXR125298

23. MAR01850
   cholate [cytosol] <-> cholate [endoplasmic reticulum]
   Evidence: PMID 15975683
   MetaNetX MNXR105409

24. MAR08658
   ATP [cytosol] + cholate [cytosol] + H2O [cytosol] -> ADP [cytosol] + cholate [extracellular] + H+ [cytosol] + Pi [cytosol]
   Genes: ABCB11 or ABCC3
   Rhea 50049, 50048; MetaNetX MNXR96698 Closed in the default model.

25. MAR08659
   cholate [extracellular] + HCO3- [cytosol] -> cholate [cytosol] + HCO3- [extracellular]
   Genes: SLCO1A2 or SLCO1B3 or SLCO1B1
   MetaNetX MNXR96695 Closed in the default model.

26. MAR06060
   GSH [cytosol] + HCO3- [cytosol] + lithocholate [extracellular] <-> GSH [extracellular] + HCO3- [extracellular] + lithocholate [cytosol]
   Genes: SLCO1A2 and SLCO1B3
   Evidence: PMID 11076394, 11076396, 14579113
   MetaNetX MNXR106040

27. MAR06061
   GSH [cytosol] + HCO3- [cytosol] + taurolithocholate [extracellular] <-> GSH [extracellular] + HCO3- [extracellular] + taurolithocholate [cytosol]
   Genes: SLCO1A2 and SLCO1B3
   Evidence: PMID 11076394, 11076396, 14579113
   MetaNetX MNXR106041

28. MAR06063
   GSH [cytosol] + HCO3- [cytosol] + ursodeoxycholate [extracellular] <-> GSH [extracellular] + HCO3- [extracellular] + ursodeoxycholate [cytosol]
   Genes: SLCO1A2 and SLCO1B3
   Evidence: PMID 11076394, 11076396, 14579113
   MetaNetX MNXR106043

29. MAR06064
   GSH [cytosol] + HCO3- [cytosol] + tauroursodeoxycholate [extracellular] <-> GSH [extracellular] + HCO3- [extracellular] + tauroursodeoxycholate [cytosol]
   Genes: SLCO1A2 and SLCO1B3
   Evidence: PMID 11076394, 11076396, 14579113
   MetaNetX MNXR106044

30. MAR06065
   glycoursodeoxycholate [extracellular] + GSH [cytosol] + HCO3- [cytosol] <-> glycoursodeoxycholate [cytosol] + GSH [extracellular] + HCO3- [extracellular]
   Genes: SLCO1A2 and SLCO1B3
   Evidence: PMID 11076394, 11076396, 14579113
   MetaNetX MNXR106045

31. MAR06066
   GSH [cytosol] + HCO3- [cytosol] + sulfoglycolithocholate [extracellular] <-> GSH [extracellular] + HCO3- [extracellular] + sulfoglycolithocholate [cytosol]
   Genes: SLCO1A2 and SLCO1B3
   Evidence: PMID 11076394, 11076396, 14579113
   MetaNetX MNXR106046

32. MAR06095
   bilirubin [extracellular] + GSH [cytosol] + HCO3- [cytosol] <-> bilirubin [cytosol] + GSH [extracellular] + HCO3- [extracellular]
   Genes: SLCO1A2 and SLCO1B3
   Evidence: PMID 11076394, 11076396, 14579113
   MetaNetX MNXR106090

33. MAR04765
   bilirubin [cytosol] -> bilirubin [endoplasmic reticulum]
   Evidence: PMID 12883891, 12856180, 11023036, 1554704, 18021224, 4553030, 793184, 8725559, 8781017, 12739169
   MetaNetX MNXR96262 Closed in the default model.

34. MAR05004
   bilirubin [cytosol] + Na+ [cytosol] -> bilirubin [endoplasmic reticulum] + Na+ [endoplasmic reticulum]
   Genes: CP
   Evidence: PMID 11023036, 1554704, 18021224, 4553030, 8725559
   MetaNetX MNXR105407 Closed in the default model.

35. MAR06097
   GSH [cytosol] + HCO3- [cytosol] + thyroxine [extracellular] <-> GSH [extracellular] + HCO3- [extracellular] + thyroxine [cytosol]
   Genes: SLCO1A2 and SLCO1B3
   Evidence: PMID 11076394, 11076396, 14579113
   MetaNetX MNXR106091

36. MAR06102
   GSH [cytosol] + HCO3- [cytosol] + prostaglandin E2 [extracellular] <-> GSH [extracellular] + HCO3- [extracellular] + prostaglandin E2 [cytosol]
   Genes: SLCO1A2 and SLCO1B3
   Evidence: PMID 11076394, 11076396, 14579113
   MetaNetX MNXR106094

37. MAR06215
   GSH [cytosol] + HCO3- [cytosol] + serotonin [extracellular] <-> GSH [extracellular] + HCO3- [extracellular] + serotonin [cytosol]
   Genes: SLCO1A2 and SLCO1B3
   Evidence: PMID 14579113
   MetaNetX MNXR106207

38. MAR06217
   dopamine [extracellular] + GSH [cytosol] + HCO3- [cytosol] <-> dopamine [cytosol] + GSH [extracellular] + HCO3- [extracellular]
   Genes: SLCO1A2 and SLCO1B3
   Evidence: PMID 14579113
   MetaNetX MNXR106209

39. MAR06732
   dopamine [cytosol] -> dopamine [extracellular]
   Genes: SLC22A2 or SLC22A3 or SLC29A4 or SLC22A1
   Evidence: PMID 12883891
   MetaNetX MNXR97758 Closed in the default model.

40. MAR01907
   dopamine [extracellular] + glutathionyl-leukotriene C4 [cytosol] + HCO3- [cytosol] -> dopamine [cytosol] + glutathionyl-leukotriene C4 [extracellular] + HCO3- [extracellular]
   Genes: SLC7A9 or SLCO1A2 or SLCO1B3
   Evidence: PMID 14579113
   MetaNetX MNXR106309 Closed in the default model.

41. MAR07636
   2 ATP [cytosol] + 3 dopamine [cytosol] + 2 H2O [cytosol] -> 2 ADP [cytosol] + 3 dopamine [extracellular] + 2 H+ [cytosol] + 2 Pi [cytosol]
   Genes: SLC18A1 or SLC18A2
   MetaNetX MNXR97756 Closed in the default model.

42. MAR01908
   dopamine [extracellular] + HCO3- [cytosol] + S-glutathionyl-2-4-dinitrobenzene [cytosol] -> dopamine [cytosol] + HCO3- [extracellular] + S-glutathionyl-2-4-dinitrobenzene [extracellular]
   Genes: SLC7A9 or SLCO1A2 or SLCO1B3
   Evidence: PMID 14579113
   MetaNetX MNXR106310 Closed in the default model.

43. Secretion of Dopamine via Secretory Vesicle (ATP Driven), EC 2.1.1.6
   ATP [cytosol] + dopamine [cytosol] + H2O [cytosol] -> ADP [cytosol] + dopamine [extracellular] + H+ [cytosol] + Pi [cytosol]
   Genes: SLC18A1 or SLC18A2
   Evidence: PMID 12827358, 15383652
   MetaNetX MNXR97756 Closed in the default model.

44. MAR01909
   dopamine [extracellular] + HCO3- [cytosol] + S-glutathionyl-ethacrynic acid [cytosol] -> dopamine [cytosol] + HCO3- [extracellular] + S-glutathionyl-ethacrynic acid [extracellular]
   Genes: SLC7A9 or SLCO1A2 or SLCO1B3
   Evidence: PMID 14579113
   MetaNetX MNXR106311 Closed in the default model.

45. Dopa Transport by Ent4
   dopamine [extracellular] + H+ [extracellular] <-> dopamine [cytosol] + H+ [cytosol]
   Genes: SLC29A4

46. MAR06093
   HCO3- [cytosol] + S-glutathionyl-2-4-dinitrobenzene [cytosol] + sulfochenodeoxycholate [extracellular] <-> HCO3- [extracellular] + S-glutathionyl-2-4-dinitrobenzene [extracellular] + sulfochenodeoxycholate [cytosol]
   Genes: SLCO1A2 and SLCO1B3
   Evidence: PMID 11076394, 11076396, 14579113
   MetaNetX MNXR106088

47. MAR06132
   estrone 3-sulfate [extracellular] + HCO3- [cytosol] + S-glutathionyl-ethacrynic acid [cytosol] <-> estrone 3-sulfate [cytosol] + HCO3- [extracellular] + S-glutathionyl-ethacrynic acid [extracellular]
   Genes: SLCO1B1
   Evidence: PMID 14579113, 11076396
   MetaNetX MNXR106123

48. MAR07944
   estrone 3-sulfate [cytosol] -> estrone 3-sulfate [endoplasmic reticulum] Closed in the default model.

49. Estrone-Sulphate Transport by ABCa11
   ATP [cytosol] + estrone 3-sulfate [cytosol] + H2O [cytosol] -> ADP [cytosol] + estrone 3-sulfate [extracellular] + H+ [cytosol] + Pi [cytosol]
   Genes: ABCC11
   Rhea 61349, 61348 Closed in the default model.

50. MAR06129
   estrone 3-sulfate [extracellular] + HCO3- [cytosol] -> estrone 3-sulfate [cytosol] + HCO3- [extracellular]
   Genes: SLCO1A2 or SLCO4A1 or SLCO1B3 or SLCO1B1 or SLCO2B1 or SLCO1C1 or SLCO3A1
   MetaNetX MNXR97961 Closed in the default model.

51. MAR06139
   glutathionyl-leukotriene C4 [cytosol] + HCO3- [cytosol] + LTD4 [extracellular] <-> glutathionyl-leukotriene C4 [extracellular] + HCO3- [extracellular] + LTD4 [cytosol]
   Genes: SLCO1B1
   Evidence: PMID 14579113, 11076396
   MetaNetX MNXR106130

52. MAR06142
   20-hydroxy-arachidonate [cytosol] + glutathionyl-leukotriene C4 [extracellular] + HCO3- [extracellular] -> 20-hydroxy-arachidonate [extracellular] + glutathionyl-leukotriene C4 [cytosol] + HCO3- [cytosol]
   Genes: SLCO1B1
   Evidence: PMID 14579113, 11076396
   MetaNetX MNXR106133 Closed in the default model.

53. MAR01898
   glutathionyl-leukotriene C4 [cytosol] + HCO3- [cytosol] + noradrenaline [extracellular] -> glutathionyl-leukotriene C4 [extracellular] + HCO3- [extracellular] + noradrenaline [cytosol]
   Genes: SLC7A9 or SLCO1A2 or SLCO1B3
   Evidence: PMID 14579113
   MetaNetX MNXR106300 Closed in the default model.

54. MAR06143
   20-hydroxy-arachidonate [cytosol] + HCO3- [extracellular] + S-glutathionyl-2-4-dinitrobenzene [extracellular] -> 20-hydroxy-arachidonate [extracellular] + HCO3- [cytosol] + S-glutathionyl-2-4-dinitrobenzene [cytosol]
   Genes: SLCO1B1
   Evidence: PMID 14579113, 11076396
   MetaNetX MNXR106134 Closed in the default model.

55. MAR01878
   HCO3- [cytosol] + taurocholate [extracellular] -> HCO3- [extracellular] + taurocholate [cytosol]
   Genes: SLCO1A2 or SLCO4A1 or SLCO1B3 or SLCO1B1
   MetaNetX MNXR104742 Closed in the default model.

56. MAR06144
   20-hydroxy-arachidonate [cytosol] + HCO3- [extracellular] + S-glutathionyl-ethacrynic acid [extracellular] -> 20-hydroxy-arachidonate [extracellular] + HCO3- [cytosol] + S-glutathionyl-ethacrynic acid [cytosol]
   Genes: SLCO1B1
   Evidence: PMID 14579113, 11076396
   MetaNetX MNXR106135 Closed in the default model.

57. MAR01899
   HCO3- [cytosol] + noradrenaline [extracellular] + S-glutathionyl-2-4-dinitrobenzene [cytosol] -> HCO3- [extracellular] + noradrenaline [cytosol] + S-glutathionyl-2-4-dinitrobenzene [extracellular]
   Genes: SLC7A9 or SLCO1A2 or SLCO1B3
   Evidence: PMID 14579113
   MetaNetX MNXR106301 Closed in the default model.

58. MAR06220
   20-hydroxy-arachidonate [cytosol] + GSH [extracellular] + HCO3- [extracellular] -> 20-hydroxy-arachidonate [extracellular] + GSH [cytosol] + HCO3- [cytosol]
   Genes: SLCO2A1
   Evidence: PMID 11076394, 11076396, 14579113
   MetaNetX MNXR106212 Closed in the default model.

59. MAR08771
   ATP [cytosol] + GSH [cytosol] + H2O [cytosol] -> ADP [cytosol] + GSH [mitochondria] + H+ [cytosol] + Pi [cytosol]
   Rhea 29792, 29791; MetaNetX MNXR100447 Closed in the default model.

60. MAR06391
   AKG [cytosol] + GSH [mitochondria] <-> AKG [mitochondria] + GSH [cytosol]
   Genes: SLC25A11
   Evidence: PMID 15845418
   MetaNetX MNXR106328

61. MAR08022
   AKG [cytosol] + L-2-aminoadipate [mitochondria] <-> AKG [mitochondria] + L-2-aminoadipate [cytosol]
   Genes: SLC25A21
   MetaNetX MNXR94780

62. MAR04237
   2-oxoadipate [cytosol] + AKG [mitochondria] -> 2-oxoadipate [mitochondria] + AKG [cytosol]
   Genes: SLC25A21
   Evidence: PMID 14598172
   MetaNetX MNXR94819 Closed in the default model.

63. MAR06014
   AKG [cytosol] + pyruvate [extracellular] -> AKG [extracellular] + pyruvate [cytosol]
   Genes: SLC16A8 or SLC16A6 or SLC16A7 or SLC16A3 or SLC16A1 or SLC16A4 or SLC16A5
   Evidence: PMID 12739169
   MetaNetX MNXR105995 Closed in the default model.

64. MAR04933
   AKG [extracellular] + Na+ [extracellular] -> AKG [cytosol] + Na+ [cytosol]
   Genes: SLC25A19
   Evidence: PMID 11287335, 11327718
   MetaNetX MNXR95660

65. MAR06022
   acetate [extracellular] + AKG [cytosol] -> acetate [cytosol] + AKG [extracellular]
   Genes: SLC16A8 or SLC16A6 or SLC16A7 or SLC16A3 or SLC16A1 or SLC16A4 or SLC16A5
   Evidence: PMID 12739169
   MetaNetX MNXR106003 Closed in the default model.

66. MAR06001
   acetate [cytosol] + acetoacetate [extracellular] -> acetate [extracellular] + acetoacetate [cytosol]
   Genes: SLC16A8 or SLC16A6 or SLC16A7 or SLC16A3 or SLC16A1 or SLC16A4 or SLC16A5
   Evidence: PMID 12739169
   MetaNetX MNXR105982 Closed in the default model.

67. MAR04934
   acetate [extracellular] + Na+ [extracellular] -> acetate [cytosol] + Na+ [cytosol]
   Evidence: PMID 12107270, 12739169, 12829793, 17245649, 18375207, 8476015, 8557697, 9786900
   MetaNetX MNXR95430 Closed in the default model.

68. MAR06015
   acetate [cytosol] + pyruvate [extracellular] -> acetate [extracellular] + pyruvate [cytosol]
   Genes: SLC16A8 or SLC16A6 or SLC16A7 or SLC16A3 or SLC16A1 or SLC16A4 or SLC16A5
   Evidence: PMID 12739169
   MetaNetX MNXR105996 Closed in the default model.

69. MAR04935
   acetate [extracellular] + H+ [extracellular] -> acetate [cytosol] + H+ [cytosol]
   Genes: SLC16A8 or SLC16A6 or SLC16A7 or SLC16A3 or SLC16A1 or SLC16A4 or SLC16A5
   Evidence: PMID 12107270, 12739169, 12829793, 17173541, 17245649, 18305372, 18375207, 8476015, 8557697, 9651205, 9786900
   MetaNetX MNXR95429 Closed in the default model.

70. MAR06031
   acetate [cytosol] + formate [extracellular] -> acetate [extracellular] + formate [cytosol]
   Genes: SLC16A8 or SLC16A6 or SLC16A7 or SLC16A3 or SLC16A1 or SLC16A4 or SLC16A5
   Evidence: PMID 12739169
   MetaNetX MNXR106012 Closed in the default model.

71. MAR06008
   2-hydroxybutyrate [cytosol] + acetate [extracellular] -> 2-hydroxybutyrate [extracellular] + acetate [cytosol]
   Genes: SLC16A8 or SLC16A6 or SLC16A7 or SLC16A3 or SLC16A1 or SLC16A4 or SLC16A5
   Evidence: PMID 12739169
   MetaNetX MNXR105989 Closed in the default model.

72. MAR06054
   (R)-3-hydroxybutanoate [cytosol] + 2-hydroxybutyrate [extracellular] -> (R)-3-hydroxybutanoate [extracellular] + 2-hydroxybutyrate [cytosol]
   Genes: SLC16A8 or SLC16A6 or SLC16A7 or SLC16A3 or SLC16A1 or SLC16A4 or SLC16A5
   Evidence: PMID 12739169
   MetaNetX MNXR106035 Closed in the default model.

73. MAR05018
   (R)-3-hydroxybutanoate [extracellular] + H+ [extracellular] -> (R)-3-hydroxybutanoate [cytosol] + H+ [cytosol]
   Genes: SLC16A8 or SLC16A6 or SLC16A7 or SLC16A3 or SLC16A1 or SLC16A4 or SLC16A5
   Evidence: PMID 12739169, 18305372
   MetaNetX MNXR96249 Closed in the default model.

74. MAR06021
   (R)-3-hydroxybutanoate [cytosol] + pyruvate [extracellular] -> (R)-3-hydroxybutanoate [extracellular] + pyruvate [cytosol]
   Genes: SLC16A8 or SLC16A6 or SLC16A7 or SLC16A3 or SLC16A1 or SLC16A4 or SLC16A5
   Evidence: PMID 12739169
   MetaNetX MNXR106002 Closed in the default model.

75. MAR06041
   (R)-3-hydroxybutanoate [cytosol] + formate [extracellular] <-> (R)-3-hydroxybutanoate [extracellular] + formate [cytosol]
   Genes: SLC16A8 or SLC16A6 or SLC16A7 or SLC16A3 or SLC16A1 or SLC16A4 or SLC16A5
   Evidence: PMID 12739169
   MetaNetX MNXR106022

76. MAR06002
   acetoacetate [cytosol] + formate [extracellular] <-> acetoacetate [extracellular] + formate [cytosol]
   Genes: SLC16A8 or SLC16A6 or SLC16A7 or SLC16A3 or SLC16A1 or SLC16A4 or SLC16A5
   Evidence: PMID 12739169
   MetaNetX MNXR105983

77. MAR04976
   acetoacetate [extracellular] + H+ [extracellular] -> acetoacetate [cytosol] + H+ [cytosol]
   Genes: SLC16A8 or SLC16A6 or SLC16A7 or SLC16A3 or SLC16A1 or SLC16A4 or SLC16A5
   Evidence: PMID 12107270, 12739169, 12829793, 17173541, 17245649, 18305372, 18375207, 8476015, 8557697, 9786900
   MetaNetX MNXR95207 Closed in the default model.

78. MAR06000
   acetoacetate [cytosol] + pyruvate [extracellular] -> acetoacetate [extracellular] + pyruvate [cytosol]
   Genes: SLC16A8 or SLC16A6 or SLC16A7 or SLC16A3 or SLC16A1 or SLC16A4 or SLC16A5
   Evidence: PMID 12739169
   MetaNetX MNXR105475 Closed in the default model.

79. MAR06004
   acetoacetate [extracellular] + L-lactate [cytosol] -> acetoacetate [cytosol] + L-lactate [extracellular]
   Genes: SLC16A8 or SLC16A6 or SLC16A7 or SLC16A3 or SLC16A1 or SLC16A4 or SLC16A5
   Evidence: PMID 12739169
   MetaNetX MNXR105985 Closed in the default model.

80. MAR06003
   acetoacetate [cytosol] + propanoate [extracellular] -> acetoacetate [extracellular] + propanoate [cytosol]
   Genes: SLC16A8 or SLC16A6 or SLC16A7 or SLC16A3 or SLC16A1 or SLC16A4 or SLC16A5
   Evidence: PMID 12739169
   MetaNetX MNXR105984 Closed in the default model.

81. MAR06006
   2-hydroxybutyrate [cytosol] + acetoacetate [extracellular] -> 2-hydroxybutyrate [extracellular] + acetoacetate [cytosol]
   Genes: SLC16A8 or SLC16A6 or SLC16A7 or SLC16A3 or SLC16A1 or SLC16A4 or SLC16A5
   Evidence: PMID 12739169
   MetaNetX MNXR105987 Closed in the default model.

82. MAR08075
   2-hydroxybutyrate [extracellular] + H+ [extracellular] -> 2-hydroxybutyrate [cytosol] + H+ [cytosol]
   Genes: SLC16A7 or SLC16A3 or SLC16A1
   MetaNetX MNXR94797

83. MAR06007
   2-hydroxybutyrate [cytosol] + pyruvate [extracellular] -> 2-hydroxybutyrate [extracellular] + pyruvate [cytosol]
   Genes: SLC16A8 or SLC16A6 or SLC16A7 or SLC16A3 or SLC16A1 or SLC16A4 or SLC16A5
   Evidence: PMID 12739169
   MetaNetX MNXR105988 Closed in the default model.

84. MAR06020
   pyruvate [cytosol] + retinoate [extracellular] -> pyruvate [extracellular] + retinoate [cytosol]
   Genes: SLC16A8 or SLC16A6 or SLC16A7 or SLC16A3 or SLC16A1 or SLC16A4 or SLC16A5
   Evidence: PMID 12739169
   MetaNetX MNXR106001 Closed in the default model.

85. MAR04928
   H+ [extracellular] + pyruvate [extracellular] -> H+ [cytosol] + pyruvate [cytosol]
   Genes: SLC16A8 or SLC16A6 or SLC16A7 or SLC16A3 or SLC16A1 or SLC16A4 or SLC16A5
   Evidence: PMID 12739169, 18305372
   Rhea 64721, 64720; MetaNetX MNXR103385 Closed in the default model.

86. MAR04926
   H+ [cytosol] + pyruvate [cytosol] -> H+ [mitochondria] + pyruvate [mitochondria]
   Genes: MPC1 or MPC2 or MPC1L
   Evidence: PMID 12739169, 18305372
   MetaNetX MNXR103385

87. MAR05426
   acetoacetate [cytosol] + pyruvate [mitochondria] -> acetoacetate [mitochondria] + pyruvate [cytosol]
   MetaNetX MNXR105475 Closed in the default model.

88. MAR04930
   H+ [cytosol] + pyruvate [cytosol] <-> H+ [peroxisome] + pyruvate [peroxisome]
   Genes: SLC16A8 or SLC16A6 or SLC16A7 or SLC16A3 or SLC16A1 or SLC16A4 or SLC16A5
   Evidence: PMID 12739169, 18305372
   Rhea 64723, 64720; MetaNetX MNXR103385

89. Pyruvate Transport by Smct1
   Na+ [extracellular] + pyruvate [extracellular] <-> Na+ [cytosol] + pyruvate [cytosol]
   Genes: SLC5A8

90. MAR06016
   formate [cytosol] + pyruvate [extracellular] -> formate [extracellular] + pyruvate [cytosol]
   Genes: SLC16A8 or SLC16A6 or SLC16A7 or SLC16A3 or SLC16A1 or SLC16A4 or SLC16A5
   Evidence: PMID 12739169
   MetaNetX MNXR105997 Closed in the default model.

91. MAR06009
   2-hydroxybutyrate [cytosol] + formate [extracellular] -> 2-hydroxybutyrate [extracellular] + formate [cytosol]
   Genes: SLC16A8 or SLC16A6 or SLC16A7 or SLC16A3 or SLC16A1 or SLC16A4 or SLC16A5
   Evidence: PMID 12739169
   MetaNetX MNXR105990 Closed in the default model.

92. MAR06037
   formate [cytosol] + propanoate [extracellular] -> formate [extracellular] + propanoate [cytosol]
   Genes: SLC16A8 or SLC16A6 or SLC16A7 or SLC16A3 or SLC16A1 or SLC16A4 or SLC16A5
   Evidence: PMID 12739169
   MetaNetX MNXR106018 Closed in the default model.

93. MAR06023
   AKG [cytosol] + formate [extracellular] -> AKG [extracellular] + formate [cytosol]
   Genes: SLC16A8 or SLC16A6 or SLC16A7 or SLC16A3 or SLC16A1 or SLC16A4 or SLC16A5
   Evidence: PMID 12739169
   MetaNetX MNXR106004 Closed in the default model.

94. MAR05992
   AKG [extracellular] + 3 Na+ [extracellular] -> AKG [cytosol] + 3 Na+ [cytosol]
   Genes: SLC13A3
   Evidence: PMID 12739168, 12915942
   MetaNetX MNXR95662 Closed in the default model.

95. MAR06024
   AKG [cytosol] + propanoate [extracellular] -> AKG [extracellular] + propanoate [cytosol]
   Genes: SLC16A8 or SLC16A6 or SLC16A7 or SLC16A3 or SLC16A1 or SLC16A4 or SLC16A5
   Evidence: PMID 12739169
   MetaNetX MNXR106005 Closed in the default model.

96. MAR06029
   (R)-3-hydroxybutanoate [cytosol] + AKG [extracellular] -> (R)-3-hydroxybutanoate [extracellular] + AKG [cytosol]
   Genes: SLC16A8 or SLC16A6 or SLC16A7 or SLC16A3 or SLC16A1 or SLC16A4 or SLC16A5
   Evidence: PMID 12739169
   MetaNetX MNXR106010 Closed in the default model.

97. MAR06025
   acetoacetate [extracellular] + AKG [cytosol] -> acetoacetate [cytosol] + AKG [extracellular]
   Genes: SLC16A8 or SLC16A6 or SLC16A7 or SLC16A3 or SLC16A1 or SLC16A4 or SLC16A5
   Evidence: PMID 12739169
   MetaNetX MNXR106006 Closed in the default model.

98. MAR06005
   acetoacetate [cytosol] + retinoate [extracellular] -> acetoacetate [extracellular] + retinoate [cytosol]
   Genes: SLC16A8 or SLC16A6 or SLC16A7 or SLC16A3 or SLC16A1 or SLC16A4 or SLC16A5
   Evidence: PMID 12739169
   MetaNetX MNXR105986 Closed in the default model.

99. MAR06047
   (R)-3-hydroxybutanoate [cytosol] + acetoacetate [extracellular] -> (R)-3-hydroxybutanoate [extracellular] + acetoacetate [cytosol]
   Genes: SLC16A8 or SLC16A6 or SLC16A7 or SLC16A3 or SLC16A1 or SLC16A4 or SLC16A5
   Evidence: PMID 12739169
   MetaNetX MNXR106028 Closed in the default model.

100. MAR06046
   acetoacetate [cytosol] + butyrate [extracellular] -> acetoacetate [extracellular] + butyrate [cytosol]
   Genes: SLC16A8 or SLC16A6 or SLC16A7 or SLC16A3 or SLC16A1 or SLC16A4 or SLC16A5
   Evidence: PMID 12739169
   MetaNetX MNXR106027 Closed in the default model.

101. MAR06019
   butyrate [cytosol] + pyruvate [extracellular] -> butyrate [extracellular] + pyruvate [cytosol]
   Genes: SLC16A8 or SLC16A6 or SLC16A7 or SLC16A3 or SLC16A1 or SLC16A4 or SLC16A5
   Evidence: PMID 12739169
   MetaNetX MNXR106000 Closed in the default model.

102. MAR00155
   butyrate [extracellular] -> butyrate [cytosol]
   Genes: SLC27A6 or FABP3 or SLC27A1 or CD36 or SLC27A3 or FABP2 or FABP1 or FABP7 or FABP5 or SLC27A4 or FABP6 or FABP4 or FABP12 or FABP9 Closed in the default model.

103. MAR06034
   acetate [cytosol] + butyrate [extracellular] <-> acetate [extracellular] + butyrate [cytosol]
   Genes: SLC16A8 or SLC16A6 or SLC16A7 or SLC16A3 or SLC16A1 or SLC16A4 or SLC16A5
   Evidence: PMID 12739169
   MetaNetX MNXR106015

104. MAR06033
   acetate [extracellular] + L-lactate [cytosol] -> acetate [cytosol] + L-lactate [extracellular]
   Genes: SLC16A8 or SLC16A6 or SLC16A7 or SLC16A3 or SLC16A1 or SLC16A4 or SLC16A5
   Evidence: PMID 12739169
   MetaNetX MNXR106014 Closed in the default model.

105. MAR06032
   acetate [cytosol] + propanoate [extracellular] -> acetate [extracellular] + propanoate [cytosol]
   Genes: SLC16A8 or SLC16A6 or SLC16A7 or SLC16A3 or SLC16A1 or SLC16A4 or SLC16A5
   Evidence: PMID 12739169
   MetaNetX MNXR106013 Closed in the default model.

106. MAR06035
   acetate [cytosol] + retinoate [extracellular] <-> acetate [extracellular] + retinoate [cytosol]
   Genes: SLC16A8 or SLC16A6 or SLC16A7 or SLC16A3 or SLC16A1 or SLC16A4 or SLC16A5
   Evidence: PMID 12739169
   MetaNetX MNXR106016

107. MAR06036
   (R)-3-hydroxybutanoate [cytosol] + acetate [extracellular] -> (R)-3-hydroxybutanoate [extracellular] + acetate [cytosol]
   Genes: SLC16A8 or SLC16A6 or SLC16A7 or SLC16A3 or SLC16A1 or SLC16A4 or SLC16A5
   Evidence: PMID 12739169
   MetaNetX MNXR106017 Closed in the default model.

108. MAR05292
   acetate [cytosol] -> acetate [mitochondria]
   Genes: SLC16A12 or SLC16A9 or SLC16A13
   Evidence: PMID 11004451, 911815
   Rhea 27817, 27814; MetaNetX MNXR95429 Closed in the default model.

109. Acetate Mitochondrial Transport via Proton Symport, EC 2.1.1.4
   acetate [cytosol] + H+ [cytosol] <-> acetate [mitochondria] + H+ [mitochondria]
   Evidence: PMID 10198029, 15755952
   MetaNetX MNXR95429

110. MAR09679
   acetate [peroxisome] <-> acetate [cytosol]
   Rhea 27817, 27814

111. MAR08496
   acetate [cytosol] <-> acetate [Golgi apparatus]
   Genes: SLC16A12 or SLC16A9 or SLC16A13
   Rhea 27817, 27814; MetaNetX MNXR95431

112. MAR08721
   retinoate [cytosol] -> retinoate [extracellular]
   MetaNetX MNXR103426 Closed in the default model.

113. MAR06013
   2-hydroxybutyrate [cytosol] + retinoate [extracellular] -> 2-hydroxybutyrate [extracellular] + retinoate [cytosol]
   Genes: SLC16A8 or SLC16A6 or SLC16A7 or SLC16A3 or SLC16A1 or SLC16A4 or SLC16A5
   Evidence: PMID 12739169
   MetaNetX MNXR105994 Closed in the default model.

114. MAR08722
   retinoate [cytosol] -> retinoate [endoplasmic reticulum]
   MetaNetX MNXR103426 Closed in the default model.

115. MAR06028
   AKG [cytosol] + retinoate [extracellular] -> AKG [extracellular] + retinoate [cytosol]
   Genes: SLC16A8 or SLC16A6 or SLC16A7 or SLC16A3 or SLC16A1 or SLC16A4 or SLC16A5
   Evidence: PMID 12739169
   MetaNetX MNXR106009 Closed in the default model.

116. MAR06030
   2-hydroxybutyrate [cytosol] + AKG [extracellular] -> 2-hydroxybutyrate [extracellular] + AKG [cytosol]
   Genes: SLC16A8 or SLC16A6 or SLC16A7 or SLC16A3 or SLC16A1 or SLC16A4 or SLC16A5
   Evidence: PMID 12739169
   MetaNetX MNXR106011 Closed in the default model.

117. MAR06026
   AKG [cytosol] + L-lactate [extracellular] -> AKG [extracellular] + L-lactate [cytosol]
   Genes: SLC16A8 or SLC16A6 or SLC16A7 or SLC16A3 or SLC16A1 or SLC16A4 or SLC16A5
   Evidence: PMID 12739169
   MetaNetX MNXR106007 Closed in the default model.

118. Folate Transport by Oat1
   AKG [cytosol] + folate [extracellular] + Na+ [extracellular] <-> AKG [extracellular] + folate [cytosol] + Na+ [cytosol]
   Genes: SLC22A6

119. Transport of 2-Oxoadipate by Alpha-Ketoglutarate Antiport, EC 3.1.1.4
   2-oxoadipate [cytosol] + AKG [extracellular] -> AKG [cytosol] + 2-oxoadipate [extracellular] Closed in the default model.

120. MAR06027
   AKG [cytosol] + butyrate [extracellular] -> AKG [extracellular] + butyrate [cytosol]
   Genes: SLC16A8 or SLC16A6 or SLC16A7 or SLC16A3 or SLC16A1 or SLC16A4 or SLC16A5
   Evidence: PMID 12739169
   MetaNetX MNXR106008 Closed in the default model.

121. Transport of Homovanillate by Oat3
   AKG [extracellular] + homovanillate [cytosol] <-> AKG [cytosol] + homovanillate [extracellular]
   Genes: SLC22A8
   Evidence: PMID 11967025, 12679720, 21865262

122. MAR09623
   AKG [cytosol] + dehydroepiandrosterone sulfate [extracellular] -> AKG [extracellular] + dehydroepiandrosterone sulfate [cytosol]
   Genes: SLC22A7 or SLC22A11 Closed in the default model.

123. Transport of 3-Hydroxy-Glutarate, Extracellular, Antiport
   AKG [extracellular] + 3-Hydroxy-Glutarate [cytosol] <-> AKG [cytosol] + 3-Hydroxy-Glutarate [extracellular]
   Genes: SLC22A8

124. MAR09624
   AKG [cytosol] + estrone 3-sulfate [extracellular] -> AKG [extracellular] + estrone 3-sulfate [cytosol]
   Genes: SLC22A7 or SLC22A11 Closed in the default model.

125. Transport of 2-Hydroxy-Glutarate, Extracellular, Antiport
   AKG [extracellular] + 2-Hydroxy-Glutarate [cytosol] -> AKG [cytosol] + 2-Hydroxy-Glutarate [extracellular]
   Genes: SLC22A8 Closed in the default model.

126. MAR04851
   AKG [cytosol] + succinate [mitochondria] -> AKG [mitochondria] + succinate [cytosol]
   Genes: SLC25A10
   Evidence: PMID 14598172, 17173541, 18406340, 10585886, 4424886, 4441366, 5099217, 8329439
   MetaNetX MNXR105393 Closed in the default model.

127. MAR04852
   AKG [cytosol] + malate [mitochondria] <-> AKG [mitochondria] + malate [cytosol]
   Genes: SLC25A11
   Evidence: PMID 14598172, 17173541, 18406340, 10585886, 4424886, 4441366, 5099217, 8329439
   MetaNetX MNXR95659

128. MAR06286
   AKG [mitochondria] + citrate [cytosol] + H+ [cytosol] -> AKG [cytosol] + citrate [mitochondria] + H+ [mitochondria]
   Genes: SLC25A1
   Evidence: PMID 14598172
   MetaNetX MNXR106262

129. MAR06330
   AKG [cytosol] + Pi [mitochondria] -> AKG [mitochondria] + Pi [cytosol]
   Genes: SLC25A10
   Evidence: PMID 14598172, 10585886, 4424886, 4441366, 5099217, 8329439
   MetaNetX MNXR106292 Closed in the default model.

130. MAR06289
   AKG [mitochondria] + H+ [cytosol] + isocitrate [cytosol] -> AKG [cytosol] + H+ [mitochondria] + isocitrate [mitochondria]
   Genes: SLC25A1
   Evidence: PMID 14598172
   MetaNetX MNXR106265

131. MAR00713
   AKG [cytosol] + isocitrate [peroxisome] -> AKG [peroxisome] + isocitrate [cytosol]
   Genes: HIF1A
   Evidence: PMID 16919238, 14598172, 18406340, 8132483, 16919238, 17173541
   MetaNetX MNXR95658

132. MAR07797
   AKG [cytosol] <-> AKG [peroxisome]
   MetaNetX MNXR95663

133. MAR04972
   citrate [cytosol] + isocitrate [mitochondria] <-> citrate [mitochondria] + isocitrate [cytosol]
   Genes: SLC25A1
   Evidence: PMID 14598172
   MetaNetX MNXR96755

134. MAR04964
   citrate [mitochondria] + H+ [mitochondria] + malate [cytosol] -> citrate [cytosol] + H+ [cytosol] + malate [mitochondria]
   Genes: SLC25A1
   Evidence: PMID 14598172, 18406340, 8132483, 16919238, 17173541
   MetaNetX MNXR96753

135. MAR04971
   citrate [mitochondria] + PEP [cytosol] <-> citrate [cytosol] + PEP [mitochondria]
   Genes: SLC25A1
   Evidence: PMID 14598172
   MetaNetX MNXR96754

136. MAR06276
   cis-aconitate [cytosol] + citrate [mitochondria] <-> cis-aconitate [mitochondria] + citrate [cytosol]
   Genes: SLC25A1
   Evidence: PMID 14598172
   MetaNetX MNXR106253

137. MAR06277
   cis-aconitate [cytosol] + isocitrate [mitochondria] <-> cis-aconitate [mitochondria] + isocitrate [cytosol]
   Genes: SLC25A1
   Evidence: PMID 14598172
   MetaNetX MNXR106254

138. MAR06298
   cis-aconitate [mitochondria] + PEP [cytosol] <-> cis-aconitate [cytosol] + PEP [mitochondria]
   Genes: SLC25A1
   Evidence: PMID 14598172
   MetaNetX MNXR106274

139. MAR06293
   AKG [mitochondria] + cis-aconitate [cytosol] + H+ [cytosol] -> AKG [cytosol] + cis-aconitate [mitochondria] + H+ [mitochondria]
   Genes: SLC25A1
   Evidence: PMID 14598172
   MetaNetX MNXR106269

140. Mitochondrial Carrier (Mc) Tcdb:2.A.29.7.2
   AKG [cytosol] + isocitrate [mitochondria] <-> AKG [mitochondria] + isocitrate [cytosol]
   Genes: SLC25A1
   Evidence: PMID 14598172, 16919238, 17173541, 18406340, 8132483
   MetaNetX MNXR95658

141. Mitochondrial Carrier (Mc) Tcdb:2.A.29.7.2
   AKG [cytosol] + citrate [mitochondria] <-> AKG [mitochondria] + citrate [cytosol]
   Genes: SLC25A1
   Evidence: PMID 14598172, 16919238, 17173541, 18406340, 8132483
   MetaNetX MNXR95654

142. Mitochondrial Carrier (Mc) Tcdb:2.A.29.7.2
   AKG [cytosol] + cis-aconitate [mitochondria] <-> AKG [mitochondria] + cis-aconitate [cytosol]
   Genes: SLC25A1
   Evidence: PMID 14598172, 16919238, 17173541, 18406340, 8132483
   MetaNetX MNXR106258

143. MAR06294
   cis-aconitate [cytosol] + H+ [cytosol] + succinate [mitochondria] -> cis-aconitate [mitochondria] + H+ [mitochondria] + succinate [cytosol]
   Genes: SLC25A1
   Evidence: PMID 14598172
   MetaNetX MNXR106270

144. Mitochondrial Carrier (Mc) Tcdb:2.A.29.7.2
   cis-aconitate [mitochondria] + succinate [cytosol] <-> cis-aconitate [cytosol] + succinate [mitochondria]
   Genes: SLC25A1
   Evidence: PMID 14598172, 16919238, 17173541, 18406340, 8132483
   MetaNetX MNXR106259

145. MAR06295
   cis-aconitate [cytosol] + H+ [cytosol] + malate [mitochondria] -> cis-aconitate [mitochondria] + H+ [mitochondria] + malate [cytosol]
   Genes: SLC25A1
   Evidence: PMID 14598172
   MetaNetX MNXR106271

146. Mitochondrial Carrier (Mc) Tcdb:2.A.29.7.2
   cis-aconitate [mitochondria] + malate [cytosol] <-> cis-aconitate [cytosol] + malate [mitochondria]
   Genes: SLC25A1
   Evidence: PMID 14598172, 16919238, 17173541, 18406340, 8132483
   MetaNetX MNXR106260

147. MAR06296
   cis-aconitate [cytosol] + H+ [cytosol] + oxalate [mitochondria] -> cis-aconitate [mitochondria] + H+ [mitochondria] + oxalate [cytosol]
   Genes: SLC25A1
   Evidence: PMID 14598172
   MetaNetX MNXR106272

148. Mitochondrial Carrier (Mc) Tcdb:2.A.29.7.2
   cis-aconitate [mitochondria] + oxalate [cytosol] <-> cis-aconitate [cytosol] + oxalate [mitochondria]
   Genes: SLC25A1
   Evidence: PMID 14598172, 16919238, 17173541, 18406340, 8132483
   MetaNetX MNXR106261

149. Transport of Cis-Aconitate, Extracellular
   cis-aconitate [cytosol] + 3 Na+ [cytosol] -> 3 Na+ [extracellular] + cis-aconitate [extracellular] Closed in the default model.

150. MAR06288
   citrate [cytosol] + H+ [cytosol] + oxalate [mitochondria] -> citrate [mitochondria] + H+ [mitochondria] + oxalate [cytosol]
   Genes: SLC25A1
   Evidence: PMID 14598172
   MetaNetX MNXR106264

151. MAR04957
   citrate [mitochondria] -> citrate [cytosol] Closed in the default model.

152. MAR06287
   citrate [cytosol] + H+ [cytosol] + succinate [mitochondria] -> citrate [mitochondria] + H+ [mitochondria] + succinate [cytosol]
   Genes: SLC25A1
   Evidence: PMID 14598172
   MetaNetX MNXR106263

153. Citrate Transport, Mitochondrial, EC 4.2.1.56
   citrate [cytosol] + malate [mitochondria] <-> citrate [mitochondria] + malate [cytosol]
   Genes: SLC25A1
   Evidence: PMID 14598172
   MetaNetX MNXR96753

154. Mitochondrial Carrier (Mc) Tcdb:2.A.29.7.2
   citrate [cytosol] + succinate [mitochondria] <-> citrate [mitochondria] + succinate [cytosol]
   Genes: SLC25A1
   Evidence: PMID 14598172, 16919238, 17173541, 18406340, 8132483
   Rhea 28838, 28835; MetaNetX MNXR96752

155. Mitochondrial Carrier (Mc) Tcdb:2.A.29.7.2
   citrate [mitochondria] + oxalate [cytosol] <-> citrate [cytosol] + oxalate [mitochondria]
   Genes: SLC25A1
   Evidence: PMID 14598172, 16919238, 17173541, 18406340, 8132483
   MetaNetX MNXR106255

156. MAR06292
   H+ [cytosol] + isocitrate [cytosol] + oxalate [mitochondria] -> H+ [mitochondria] + isocitrate [mitochondria] + oxalate [cytosol]
   Genes: SLC25A1
   Evidence: PMID 14598172
   MetaNetX MNXR106268

Subsystem: Transport reactions